Pentose phosphate pathway in Bifidobacteriaceae bacterium NR017
Subsystem of 2021361.5 (emmamglass/Gardnerella_Pangenome), a genome-scale metabolic model of Bifidobacteriaceae bacterium NR017. It holds 13 reactions and 17 genes.
The model file names no subsystems; reactions are grouped by the subsystem or pathway that their identifiers have in BiGG, VMH, KEGG or MetaCyc, so a group may be only a fragment of its pathway.
The model names genes by KEGG entries, such as stur:STURON_00823. These are probably homologs, not this organism's own genes.

- Ribose 1-phosphate ⇌ alpha-D-Ribose 5-phosphate in the cytosol. Phosphoglucomutase (EC 5.4.2.2, 5.4.2.7), encoded by stur:STURON_00823 or gvh:HMPREF9231_1168.
- D-Xylulose5-phosphate + alpha-D-Ribose 5-phosphate ⇌ Sedoheptulose7-phosphate + Glyceraldehyde3-phosphate in the cytosol. Transketolase (EC 2.2.1.1), encoded by gva:HMPREF0424_0902.
- D-Xylulose5-phosphate + D-Erythrose4-phosphate ⇌ Glyceraldehyde3-phosphate + 6-O-phosphonato-beta-D-fructofuranose in the cytosol. D-Fructose 6-phosphate:D-glyceraldehyde-3-phosphate glycolaldehyde transferase (EC 2.2.1.1), encoded by gva:HMPREF0424_0902.
- Glyceraldehyde3-phosphate + Sedoheptulose7-phosphate ⇌ D-fructose-6-phosphate + D-Erythrose4-phosphate in the cytosol. Transaldolase (EC 2.2.1.2), encoded by gvg:HMPREF0421_20790.
- ATP + D-Ribose ⇌ ribose-5-phosphate + ADP + H+ in the cytosol. Ribokinase (EC 2.7.1.15), encoded by gva:HMPREF0424_1334 or phau:PH4a_17015 or psea:WY02_22125 or mbj:KQ51_01759.
- ribose-5-phosphate ⇌ D-Ribulose5-phosphate in the cytosol. 5-phosphoribose isomerase (EC 5.3.1.6), encoded by gva:HMPREF0424_0296.
- 6-Phospho-D-gluconate + NADP ⇌ D-Ribulose5-phosphate + NADPH + CO2 in the cytosol. Phosphogluconate Dehydrogenase (Decarboxylating) (EC 1.1.1.351, 1.1.1.44), encoded by snu:SPNA45_01674 or gva:HMPREF0424_0180.
- D-Ribulose5-phosphate ⇌ D-Xylulose5-phosphate in the cytosol. Erythrose-4-Phosphate Epimerase (EC 5.1.3.1), encoded by gva:HMPREF0424_0803.
- D-Xylulose5-phosphate + Phosphate → H2O + Glyceraldehyde3-phosphate + Acetylphosphate in the cytosol. D-Xylulose 5-Phosphate D-Glyceraldehyde-3-Phosphate-Lyase (Adding Phosphate; Acetyl-Phosphate-Forming) (EC 4.1.2.22, 4.1.2.9), encoded by gvg:HMPREF0421_20576.
- ATP + ribose-5-phosphate ⇌ AMP + H+ + PRPP in the cytosol. 5-phosphoribose pyrophosphorylase (EC 2.7.6.1), encoded by gva:HMPREF0424_1015 or gva:HMPREF0424_1175.
- deoxyribose-5-phosphate + ADP + H+ ⇌ Thyminose + ATP in the cytosol. Deoxyribokinase (EC 2.7.1.15), encoded by gva:HMPREF0424_1334 or phau:PH4a_17015 or psea:WY02_22125 or mbj:KQ51_01759.
- NADP + beta-D-Glucose 6-phosphate ⇌ NADPH + H+ + 6-phospho-D-glucono-1-5-lactone in the cytosol. 6-phosphoglucose dehydrogenase (EC 1.1.1.49), encoded by gva:HMPREF0424_0185.
- 6-phospho-D-glucono-1-5-lactone + H2O ⇌ H+ + 6-Phospho-D-gluconate in the cytosol. 6-Phosphogluconolactonase (EC 3.1.1.31), encoded by gva:HMPREF0424_0183.